# Cardiolipin Biosynthesis CL(a-13:0/19:0/24:0/25:0) (SMP0245376)

Organism: Homo sapiens
Category: Metabolite Pathway / Metabolic

## Summary
Cardiolipin (CL) is an important component of the inner mitochondrial membrane where it constitutes about 20% of the total lipid composition. It is essential for the optimal function of numerous enzymes that are involved in mitochondrial energy metabolism (Wikipedia). Cardiolipin biosynthesis occurs mainly in the mitochondria, but there also exists an alternative synthesis route for CDP-diacylglycerol that takes place in the endoplasmic reticulum. This second route may supplement this pathway. All membrane-localized enzymes are coloured dark green in the image. First, dihydroxyacetone phosphate (or glycerone phosphate) from glycolysis is used by the cytosolic enzyme glycerol-3-phosphate dehydrogenase [NAD(+)] to synthesize sn-glycerol 3-phosphate. Second, the mitochondrial outer membrane enzyme glycerol-3-phosphate acyltransferase esterifies an acyl-group to the sn-1 position of sn-glycerol 3-phosphate to form 1-acyl-sn-glycerol 3-phosphate (lysophosphatidic acid or LPA). Third, the enzyme 1-acyl-sn-glycerol-3-phosphate acyltransferase converts LPA into phosphatidic acid (PA or 1,2-diacyl-sn-glycerol 3-phosphate) by esterifying an acyl-group to the sn-2 position of the glycerol backbone. PA is then transferred to the inner mitochondrial membrane to continue cardiolipin synthesis. Fourth, magnesium-dependent phosphatidate cytidylyltransferase catalyzes the conversion of PA into CDP-diacylglycerol. Fifth, CDP-diacylglycerol--glycerol-3-phosphate 3-phosphatidyltransferase synthesizes phosphatidylglycerophosphate (PGP). Sixth, phosphatidylglycerophosphatase and protein-tyrosine phosphatase dephosphorylates PGP to form phosphatidylglycerol (PG). Last, cardiolipin synthase catalyzes the synthesis of cardiolipin by transferring a phosphatidyl group from a second CDP-diacylglycerol to PG. It requires a divalent metal cation cofactor.

## Proteins
Glycerol-3-phosphate dehydrogenase [NAD(+)], cytoplasmic (GPD1, P21695); 1-Acyl-sn-glycerol-3-phosphate acyltransferase epsilon (AGPAT5, Q9NUQ2); Phosphatidate cytidylyltransferase 2 (CDS2, O95674); CDP-diacylglycerol--glycerol-3-phosphate 3-phosphatidyltransferase, mitochondrial (PGS1, Q32NB8); Phosphatidylglycerophosphatase and protein-tyrosine phosphatase 1 (PTPMT1, Q8WUK0); Cardiolipin synthase (CRLS1, Q9UJA2); Glycerol-3-phosphate acyltransferase

## Genes in the diagram
GPAM

## Metabolites
Anteisotridecanoyl-CoA; Coenzyme A; Cytidine monophosphate; Cytidine triphosphate; Dihydroxyacetone phosphate; Glycerol 3-phosphate; Hydrogen Ion; LysoPA(a-13:0/0:0); NAD; NADH; Nonadecanoyl-CoA; PG(16:0/16:0); Phosphate; Pyrophosphate; Water

## Reactions among these elements
1. Dihydroxyacetone phosphate + NADH => Glycerol 3-phosphate + NAD; catalyst: Glycerol-3-phosphate dehydrogenase [NAD(+)], cytoplasmic (GPD1)
2. Anteisotridecanoyl-CoA + Glycerol 3-phosphate => Coenzyme A + LysoPA(a-13:0/0:0); catalyst: Glycerol-3-phosphate acyltransferase (GPAM)

## References
PMID 16678169, PMID 21173190, PMID 22409430, PMID 18238778, PMID 16460752, PMID 24549054, PMID 7772607, PMID 14702039, PMID 17974005